A KEGG organism pathway
Organism: Christiangramia salexigens (Prokaryotes > Bacteria > Bacteroidota > Christiangramia)
The steps and any description are KEGG's general ones. This genome's genes are matched to them by orthology.

Reaction sequence 1:
1. Pyruvate => (S)-2-Acetolactate. (S)-2-Acetolactate + CO2 <=> 2 Pyruvate (R00226, EC 2.2.1.6). Catalysed by acetolactate synthase I/II/III large subunit: LPB144_01715; acetolactate synthase I/III small subunit: LPB144_01720.
2. (S)-2-Acetolactate <=> 3-Hydroxy-3-methyl-2-oxobutanoic acid (R05071, EC 1.1.1.86). Catalysed by ketol-acid reductoisomerase: LPB144_01725.
3. 3-Hydroxy-3-methyl-2-oxobutanoic acid => (R)-2,3-Dihydroxy-3-methylbutanoate. (R)-2,3-Dihydroxy-3-methylbutanoate + NADP+ <=> 3-Hydroxy-3-methyl-2-oxobutanoic acid + NADPH + H+ (R04440, EC 1.1.1.86). Catalysed by ketol-acid reductoisomerase: LPB144_01725.
Alternative to steps 2-3: (S)-2-Acetolactate => (R)-2,3-Dihydroxy-3-methylbutanoate. (R)-2,3-Dihydroxy-3-methylbutanoate + NADP+ <=> (S)-2-Acetolactate + NADPH + H+ (R04439, EC 1.1.1.86). Catalysed by ketol-acid reductoisomerase: LPB144_01725.
4. (R)-2,3-Dihydroxy-3-methylbutanoate => 3-Methyl-2-oxobutanoic acid. (R)-2,3-Dihydroxy-3-methylbutanoate <=> 3-Methyl-2-oxobutanoic acid + H2O (R04441, EC 4.2.1.9). Catalysed by dihydroxy-acid dehydratase: LPB144_01710.
5. 3-Methyl-2-oxobutanoic acid <=> L-Valine. L-Valine + 2-Oxoglutarate <=> 3-Methyl-2-oxobutanoic acid + L-Glutamate (R01214, EC 2.6.1.42). Catalysed by branched-chain amino acid aminotransferase: LPB144_04320, LPB144_06905.
6. New starting compound: 2-Oxobutanoate => (S)-2-Aceto-2-hydroxybutanoate. Pyruvate + 2-Oxobutanoate <=> (S)-2-Aceto-2-hydroxybutanoate + CO2 (R08648, EC 2.2.1.6). Catalysed by acetolactate synthase I/II/III large subunit: LPB144_01715; acetolactate synthase I/III small subunit: LPB144_01720.
7. (S)-2-Aceto-2-hydroxybutanoate <=> (R)-3-Hydroxy-3-methyl-2-oxopentanoate (R05069, EC 1.1.1.86). Catalysed by ketol-acid reductoisomerase: LPB144_01725.
8. (R)-3-Hydroxy-3-methyl-2-oxopentanoate => (R)-2,3-Dihydroxy-3-methylpentanoate. (R)-2,3-Dihydroxy-3-methylpentanoate + NADP+ <=> (R)-3-Hydroxy-3-methyl-2-oxopentanoate + NADPH + H+ (R05068, EC 1.1.1.86). Catalysed by ketol-acid reductoisomerase: LPB144_01725.
9. (R)-2,3-Dihydroxy-3-methylpentanoate => (S)-3-Methyl-2-oxopentanoic acid. (R)-2,3-Dihydroxy-3-methylpentanoate <=> (S)-3-Methyl-2-oxopentanoic acid + H2O (R05070, EC 4.2.1.9). Catalysed by dihydroxy-acid dehydratase: LPB144_01710.
10. (S)-3-Methyl-2-oxopentanoic acid <=> L-Isoleucine. L-Isoleucine + 2-Oxoglutarate <=> (S)-3-Methyl-2-oxopentanoic acid + L-Glutamate (R02199, EC 2.6.1.42). Catalysed by branched-chain amino acid aminotransferase: LPB144_04320, LPB144_06905.

Reaction sequence 2:
1. L-Aspartate => 4-Phospho-L-aspartate. ATP + L-Aspartate <=> ADP + 4-Phospho-L-aspartate (R00480, EC 2.7.2.4). Catalysed by aspartate kinase: LPB144_03805, LPB144_09495; bifunctional aspartokinase / homoserine dehydrogenase 1: LPB144_02250.
2. 4-Phospho-L-aspartate => L-Aspartate 4-semialdehyde. L-Aspartate 4-semialdehyde + Orthophosphate + NADP+ <=> 4-Phospho-L-aspartate + NADPH + H+ (R02291, EC 1.2.1.11). Catalysed by aspartate-semialdehyde dehydrogenase: LPB144_10225.
3. L-Aspartate 4-semialdehyde => (2S,4S)-4-Hydroxy-2,3,4,5-tetrahydrodipicolinate. L-Aspartate 4-semialdehyde + Pyruvate <=> (2S,4S)-4-Hydroxy-2,3,4,5-tetrahydrodipicolinate + H2O (R10147, EC 4.3.3.7). Catalysed by 4-hydroxy-tetrahydrodipicolinate synthase: LPB144_00560.
4. (2S,4S)-4-Hydroxy-2,3,4,5-tetrahydrodipicolinate => 2,3,4,5-Tetrahydrodipicolinate. 2,3,4,5-Tetrahydrodipicolinate + NAD+ + H2O <=> (2S,4S)-4-Hydroxy-2,3,4,5-tetrahydrodipicolinate + NADH + H+ (R04198, EC 1.17.1.8). Catalysed by 4-hydroxy-tetrahydrodipicolinate reductase: LPB144_01195. Alternatively: 2,3,4,5-Tetrahydrodipicolinate + NADP+ + H2O <=> (2S,4S)-4-Hydroxy-2,3,4,5-tetrahydrodipicolinate + NADPH + H+ (R04199, EC 1.17.1.8). Catalysed by 4-hydroxy-tetrahydrodipicolinate reductase: LPB144_01195.
5. 2,3,4,5-Tetrahydrodipicolinate => LL-2,6-Diaminoheptanedioate. LL-2,6-Diaminoheptanedioate + 2-Oxoglutarate <=> 2,3,4,5-Tetrahydrodipicolinate + L-Glutamate + H2O (R07613, EC 2.6.1.83). Catalysed by LL-diaminopimelate aminotransferase: LPB144_07545.
6. LL-2,6-Diaminoheptanedioate <=> meso-2,6-Diaminoheptanedioate (R02735, EC 5.1.1.7). Catalysed by diaminopimelate epimerase: LPB144_00455.
7. meso-2,6-Diaminoheptanedioate => L-Lysine. meso-2,6-Diaminoheptanedioate <=> L-Lysine + CO2 (R00451, EC 4.1.1.20). Catalysed by diaminopimelate decarboxylase: LPB144_00940.

Reaction sequence 3:
1. 5-Phospho-alpha-D-ribose 1-diphosphate => 1-(5-Phospho-D-ribosyl)-ATP. 1-(5-Phospho-D-ribosyl)-ATP + Diphosphate <=> ATP + 5-Phospho-alpha-D-ribose 1-diphosphate (R01071, EC 2.4.2.17). Catalysed by ATP phosphoribosyltransferase: LPB144_03195.
2. 1-(5-Phospho-D-ribosyl)-ATP => Phosphoribosyl-AMP. 1-(5-Phospho-D-ribosyl)-ATP + H2O <=> Phosphoribosyl-AMP + Diphosphate (R04035, EC 3.6.1.31). Catalysed by phosphoribosyl-AMP cyclohydrolase / phosphoribosyl-ATP pyrophosphohydrolase: LPB144_03230.
3. Phosphoribosyl-AMP => 5-(5-Phospho-D-ribosylaminoformimino)-1-(5-phosphoribosyl)-imidazole-4-carboxamide. Phosphoribosyl-AMP + H2O <=> 5-(5-Phospho-D-ribosylaminoformimino)-1-(5-phosphoribosyl)-imidazole-4-carboxamide (R04037, EC 3.5.4.19). Catalysed by phosphoribosyl-AMP cyclohydrolase / phosphoribosyl-ATP pyrophosphohydrolase: LPB144_03230.
4. 5-(5-Phospho-D-ribosylaminoformimino)-1-(5-phosphoribosyl)-imidazole-4-carboxamide <=> N-(5'-Phospho-D-1'-ribulosylformimino)-5-amino-1-(5''-phospho-D-ribosyl)-4-imidazolecarboxamide (R04640, EC 5.3.1.16). Catalysed by phosphoribosylformimino-5-aminoimidazole carboxamide ribotide isomerase: LPB144_03220.
5. N-(5'-Phospho-D-1'-ribulosylformimino)-5-amino-1-(5''-phospho-D-ribosyl)-4-imidazolecarboxamide => D-erythro-1-(Imidazol-4-yl)glycerol 3-phosphate. N-(5'-Phospho-D-1'-ribulosylformimino)-5-amino-1-(5''-phospho-D-ribosyl)-4-imidazolecarboxamide + L-Glutamine <=> D-erythro-1-(Imidazol-4-yl)glycerol 3-phosphate + 1-(5'-Phosphoribosyl)-5-amino-4-imidazolecarboxamide + L-Glutamate (R04558, EC 4.3.2.10). Catalysed by imidazole glycerol-phosphate synthase subunit HisF: LPB144_03225; imidazole glycerol-phosphate synthase subunit HisH: LPB144_03215.
6. D-erythro-1-(Imidazol-4-yl)glycerol 3-phosphate => 3-(Imidazol-4-yl)-2-oxopropyl phosphate. D-erythro-1-(Imidazol-4-yl)glycerol 3-phosphate <=> 3-(Imidazol-4-yl)-2-oxopropyl phosphate + H2O (R03457, EC 4.2.1.19). Catalysed by imidazoleglycerol-phosphate dehydratase / histidinol-phosphatase: LPB144_03210.
7. 3-(Imidazol-4-yl)-2-oxopropyl phosphate => L-Histidinol phosphate. L-Histidinol phosphate + 2-Oxoglutarate <=> 3-(Imidazol-4-yl)-2-oxopropyl phosphate + L-Glutamate (R03243, EC 2.6.1.9). Catalysed by histidinol-phosphate aminotransferase: LPB144_03205.
8. L-Histidinol phosphate => L-Histidinol. L-Histidinol phosphate + H2O <=> L-Histidinol + Orthophosphate (R03013, EC 3.1.3.15). Catalysed by imidazoleglycerol-phosphate dehydratase / histidinol-phosphatase: LPB144_03210.
9. L-Histidinol => L-Histidinal. L-Histidinol + NAD+ <=> L-Histidinal + NADH + H+ (R03012, EC 1.1.1.23). Catalysed by histidinol dehydrogenase: LPB144_03200.
10. L-Histidinal => L-Histidine. L-Histidinal + H2O + NAD+ <=> L-Histidine + NADH + H+ (R01163, EC 1.1.1.23). Catalysed by histidinol dehydrogenase: LPB144_03200.

Reaction sequence 4:
1. Chorismate => Anthranilate. Chorismate + Ammonia <=> Anthranilate + Pyruvate + H2O (R00985, EC 4.1.3.27). Catalysed by anthranilate synthase component I: LPB144_13225; anthranilate synthase component II: LPB144_13220. Alternatively: Chorismate + L-Glutamine <=> Anthranilate + Pyruvate + L-Glutamate (R00986, EC 4.1.3.27). Catalysed by anthranilate synthase component I: LPB144_13225; anthranilate synthase component II: LPB144_13220.
2. Anthranilate => N-(5-Phospho-D-ribosyl)anthranilate. N-(5-Phospho-D-ribosyl)anthranilate + Diphosphate <=> Anthranilate + 5-Phospho-alpha-D-ribose 1-diphosphate (R01073, EC 2.4.2.18). Catalysed by anthranilate phosphoribosyltransferase: LPB144_13215.
3. N-(5-Phospho-D-ribosyl)anthranilate <=> 1-(2-Carboxyphenylamino)-1-deoxy-D-ribulose 5-phosphate (R03509, EC 5.3.1.24). Catalysed by phosphoribosylanthranilate isomerase: LPB144_13205.
4. 1-(2-Carboxyphenylamino)-1-deoxy-D-ribulose 5-phosphate => Indoleglycerol phosphate. 1-(2-Carboxyphenylamino)-1-deoxy-D-ribulose 5-phosphate <=> Indoleglycerol phosphate + CO2 + H2O (R03508, EC 4.1.1.48). Catalysed by indole-3-glycerol phosphate synthase: LPB144_13210.
5. Indoleglycerol phosphate => L-Tryptophan. L-Serine + Indoleglycerol phosphate <=> L-Tryptophan + D-Glyceraldehyde 3-phosphate + H2O (R02722, EC 4.2.1.20). Catalysed by tryptophan synthase alpha chain: LPB144_13195; tryptophan synthase beta chain: LPB144_13200.

Reaction sequence 5:
1. Glycerone phosphate <=> D-Glyceraldehyde 3-phosphate. D-Glyceraldehyde 3-phosphate <=> Glycerone phosphate (R01015, EC 5.3.1.1). Catalysed by triosephosphate isomerase (TIM): LPB144_07075.
2. D-Glyceraldehyde 3-phosphate <=> 3-Phospho-D-glyceroyl phosphate. D-Glyceraldehyde 3-phosphate + Orthophosphate + NAD+ <=> 3-Phospho-D-glyceroyl phosphate + NADH + H+ (R01061, EC 1.2.1.12). Catalysed by glyceraldehyde 3-phosphate dehydrogenase (phosphorylating): LPB144_00445, LPB144_01645, LPB144_13045.
3. 3-Phospho-D-glyceroyl phosphate <=> 3-Phospho-D-glycerate. ATP + 3-Phospho-D-glycerate <=> ADP + 3-Phospho-D-glyceroyl phosphate (R01512, EC 2.7.2.3). Catalysed by phosphoglycerate kinase: LPB144_10485.
4. 3-Phospho-D-glycerate <=> 2-Phospho-D-glycerate. 2-Phospho-D-glycerate <=> 3-Phospho-D-glycerate (R01518, EC 5.4.2.12). Catalysed by 2,3-bisphosphoglycerate-independent phosphoglycerate mutase: LPB144_07160.
5. 2-Phospho-D-glycerate <=> Phosphoenolpyruvate. 2-Phospho-D-glycerate <=> Phosphoenolpyruvate + H2O (R00658, EC 4.2.1.11). Catalysed by enolase 1/2/3: LPB144_12600.
6. Phosphoenolpyruvate => Pyruvate. ATP + Pyruvate <=> ADP + Phosphoenolpyruvate (R00200, EC 2.7.1.40). Catalysed by pyruvate kinase: LPB144_10075.

Reaction sequence 6:
1. L-Aspartate => 4-Phospho-L-aspartate. Reaction R00480 (LPB144_03805, LPB144_09495, LPB144_02250), as in step 1 of reaction sequence 2.
2. 4-Phospho-L-aspartate => L-Aspartate 4-semialdehyde. Reaction R02291 (LPB144_10225), as in step 2 of reaction sequence 2.
3. L-Aspartate 4-semialdehyde => L-Homoserine. L-Homoserine + NAD+ <=> L-Aspartate 4-semialdehyde + NADH + H+ (R01773, EC 1.1.1.3). Catalysed by bifunctional aspartokinase / homoserine dehydrogenase 1: LPB144_02250. Alternatively: L-Homoserine + NADP+ <=> L-Aspartate 4-semialdehyde + NADPH + H+ (R01775, EC 1.1.1.3). Catalysed by bifunctional aspartokinase / homoserine dehydrogenase 1: LPB144_02250.
4. L-Homoserine => O-Phospho-L-homoserine. ATP + L-Homoserine <=> ADP + O-Phospho-L-homoserine (R01771, EC 2.7.1.39). Catalysed by homoserine kinase: LPB144_02255.
5. O-Phospho-L-homoserine => L-Threonine. O-Phospho-L-homoserine + H2O <=> L-Threonine + Orthophosphate (R01466, EC 4.2.3.1). Catalysed by threonine synthase: LPB144_02260.

Reaction sequence 7:
1. D-Fructose 6-phosphate + D-Glyceraldehyde 3-phosphate <=> D-Erythrose 4-phosphate + D-Xylulose 5-phosphate (R01067, EC 2.2.1.1). Catalysed by transketolase: LPB144_00315, LPB144_00320.
2. D-Erythrose 4-phosphate + D-Fructose 6-phosphate <=> Sedoheptulose 7-phosphate + D-Glyceraldehyde 3-phosphate. Sedoheptulose 7-phosphate + D-Glyceraldehyde 3-phosphate <=> D-Erythrose 4-phosphate + D-Fructose 6-phosphate (R08575, EC 2.2.1.2). Catalysed by transaldolase: LPB144_05860.
3. Sedoheptulose 7-phosphate + D-Glyceraldehyde 3-phosphate <=> D-Ribose 5-phosphate + D-Xylulose 5-phosphate (R01641, EC 2.2.1.1). Catalysed by transketolase: LPB144_00315, LPB144_00320.
4. D-Xylulose 5-phosphate <=> D-Ribulose 5-phosphate. D-Ribulose 5-phosphate <=> D-Xylulose 5-phosphate (R01529, EC 5.1.3.1). Catalysed by ribulose-phosphate 3-epimerase: LPB144_07340.
5. D-Ribulose 5-phosphate <=> D-Ribose 5-phosphate. D-Ribose 5-phosphate <=> D-Ribulose 5-phosphate (R01056, EC 5.3.1.6). Catalysed by ribose 5-phosphate isomerase B: LPB144_10390.

Reaction sequence 8:
1. Oxaloacetate + Acetyl-CoA => Citrate. Citrate + CoA <=> Acetyl-CoA + H2O + Oxaloacetate (R00351, EC 2.3.3.1). Catalysed by citrate synthase: LPB144_12610.
2. Citrate => Isocitrate. Citrate <=> cis-Aconitate + H2O (R01325, EC 4.2.1.3). Catalysed by aconitate hydratase A / 2-methylisocitrate dehydratase: LPB144_00235. Then: Isocitrate <=> cis-Aconitate + H2O (R01900, EC 4.2.1.3). Catalysed by aconitate hydratase A / 2-methylisocitrate dehydratase: LPB144_00235. Alternatively: Citrate <=> Isocitrate (R01324, EC 4.2.1.3). Catalysed by aconitate hydratase A / 2-methylisocitrate dehydratase: LPB144_00235.
3. Isocitrate => 2-Oxoglutarate. Isocitrate + NADP+ <=> Oxalosuccinate + NADPH + H+ (R01899, EC 1.1.1.42). Catalysed by isocitrate dehydrogenase: LPB144_00420. Then: Oxalosuccinate <=> 2-Oxoglutarate + CO2 (R00268, EC 1.1.1.42). Catalysed by isocitrate dehydrogenase: LPB144_00420. Alternatively: Isocitrate + NADP+ <=> 2-Oxoglutarate + CO2 + NADPH + H+ (R00267, EC 1.1.1.42). Catalysed by isocitrate dehydrogenase: LPB144_00420.

Reaction sequence 9:
1. L-Glutamate => L-Glutamyl 5-phosphate. ATP + L-Glutamate <=> ADP + L-Glutamyl 5-phosphate (R00239, EC 2.7.2.11). Catalysed by glutamate 5-kinase: LPB144_02290.
2. L-Glutamyl 5-phosphate => L-Glutamate 5-semialdehyde. L-Glutamate 5-semialdehyde + Orthophosphate + NADP+ <=> L-Glutamyl 5-phosphate + NADPH + H+ (R03313, EC 1.2.1.41). Catalysed by glutamate-5-semialdehyde dehydrogenase: LPB144_02285.
3. L-Glutamate 5-semialdehyde => (S)-1-Pyrroline-5-carboxylate. L-Glutamate 5-semialdehyde <=> (S)-1-Pyrroline-5-carboxylate + H2O (R03314). Non-enzymatic.
4. (S)-1-Pyrroline-5-carboxylate => L-Proline. L-Proline + NADP+ <=> (S)-1-Pyrroline-5-carboxylate + NADPH + H+ (R01251, EC 1.5.1.2). Catalysed by pyrroline-5-carboxylate reductase: LPB144_01750, LPB144_02295.

Reaction sequence 10 (genes listed for only part of it):
1. L-Aspartate => 4-Phospho-L-aspartate. Reaction R00480 (LPB144_03805, LPB144_09495, LPB144_02250), as in step 1 of reaction sequence 2.
2. 4-Phospho-L-aspartate => L-Aspartate 4-semialdehyde. Reaction R02291 (LPB144_10225), as in step 2 of reaction sequence 2.
3. L-Aspartate 4-semialdehyde => (2S,4S)-4-Hydroxy-2,3,4,5-tetrahydrodipicolinate. Reaction R10147 (LPB144_00560), as in step 3 of reaction sequence 2.
4. (2S,4S)-4-Hydroxy-2,3,4,5-tetrahydrodipicolinate => 2,3,4,5-Tetrahydrodipicolinate. Reaction R04198 (LPB144_01195), as in step 4 of reaction sequence 2. Alternatively: Reaction R04199 (LPB144_01195), as in step 4 of reaction sequence 2.
5. 2,3,4,5-Tetrahydrodipicolinate => N-Succinyl-2-L-amino-6-oxoheptanedioate. Succinyl-CoA + 2,3,4,5-Tetrahydrodipicolinate + H2O <=> CoA + N-Succinyl-2-L-amino-6-oxoheptanedioate (R04365, EC 2.3.1.117). Catalysed by 2,3,4,5-tetrahydropyridine-2,6-dicarboxylate N-succinyltransferase: LPB144_05945.
6. N-Succinyl-2-L-amino-6-oxoheptanedioate => N-Succinyl-LL-2,6-diaminoheptanedioate. N-Succinyl-LL-2,6-diaminoheptanedioate + 2-Oxoglutarate <=> N-Succinyl-2-L-amino-6-oxoheptanedioate + L-Glutamate (R04475, EC 2.6.1.17). Catalysed by acetylornithine/N-succinyldiaminopimelate aminotransferase: LPB144_01050, LPB144_01755.
7. N-Succinyl-LL-2,6-diaminoheptanedioate => LL-2,6-Diaminoheptanedioate. Reaction R02734. No gene is listed for this step.
8. LL-2,6-Diaminoheptanedioate => meso-2,6-Diaminoheptanedioate. Reaction R02735 (LPB144_00455), as in step 6 of reaction sequence 2.
9. meso-2,6-Diaminoheptanedioate => L-Lysine. Reaction R00451 (LPB144_00940), as in step 7 of reaction sequence 2.

Reaction sequence 11 (genes listed for only part of it):
1. L-Aspartate => 4-Phospho-L-aspartate. Reaction R00480 (LPB144_03805, LPB144_09495, LPB144_02250), as in step 1 of reaction sequence 2.
2. 4-Phospho-L-aspartate => L-Aspartate 4-semialdehyde. Reaction R02291 (LPB144_10225), as in step 2 of reaction sequence 2.
3. L-Aspartate 4-semialdehyde => L-Homoserine. Reaction R01773 (LPB144_02250), as in step 3 of reaction sequence 6. Alternatively: Reaction R01775 (LPB144_02250), as in step 3 of reaction sequence 6.
4. L-Homoserine => O-Succinyl-L-homoserine. Reaction R01777. No gene is listed for this step.
5. O-Succinyl-L-homoserine => L-Cystathionine. Reaction R03260. No gene is listed for this step.
6. From the product of step 3: L-Homoserine => O-Phospho-L-homoserine. Reaction R01771 (LPB144_02255), as in step 4 of reaction sequence 6.
7. O-Phospho-L-homoserine => L-Cystathionine. Reaction R13363. No gene is listed for this step.
8. L-Cystathionine => L-Homocysteine. L-Cystathionine + H2O <=> L-Homocysteine + Ammonia + Pyruvate (R01286, EC 4.4.1.13). Catalysed by cysteine-S-conjugate beta-lyase: LPB144_01000, LPB144_09850.
9. L-Homocysteine => L-Methionine. 5-Methyltetrahydrofolate + L-Homocysteine <=> Tetrahydrofolate + L-Methionine (R00946, EC 2.1.1.13). Catalysed by 5-methyltetrahydrofolate--homocysteine methyltransferase: LPB144_07575, LPB144_07580.

Reaction sequence 12 (genes listed for only part of it):
1. L-Glutamate => N-Acetyl-L-glutamate. Reaction R00259. No gene is listed for this step.
2. N-Acetyl-L-glutamate => N-Acetyl-L-glutamate 5-phosphate. ATP + N-Acetyl-L-glutamate <=> ADP + N-Acetyl-L-glutamate 5-phosphate (R02649, EC 2.7.2.8). Catalysed by acetylglutamate kinase: LPB144_01765.
3. N-Acetyl-L-glutamate 5-phosphate => N-Acetyl-L-glutamate 5-semialdehyde. N-Acetyl-L-glutamate 5-semialdehyde + Orthophosphate + NADP+ <=> N-Acetyl-L-glutamate 5-phosphate + NADPH + H+ (R03443, EC 1.2.1.38). Catalysed by N-acetyl-gamma-glutamyl-phosphate reductase: LPB144_01745.
4. N-Acetyl-L-glutamate 5-semialdehyde => N-Acetylornithine. N-Acetylornithine + 2-Oxoglutarate <=> N-Acetyl-L-glutamate 5-semialdehyde + L-Glutamate (R02283, EC 2.6.1.11). Catalysed by acetylornithine/N-succinyldiaminopimelate aminotransferase: LPB144_01050, LPB144_01755.
5. N-Acetylornithine + Carbamoyl phosphate => N-Acetyl-L-citrulline. Reaction R07245. No gene is listed for this step.
6. N-Acetyl-L-citrulline => L-Citrulline. N-Acetyl-L-citrulline + H2O <=> Acetate + L-Citrulline (R09107, EC 3.5.1.16). Catalysed by acetylornithine deacetylase: LPB144_01770.
7. L-Citrulline + L-Aspartate => N-(L-Arginino)succinate. ATP + L-Citrulline + L-Aspartate <=> AMP + Diphosphate + N-(L-Arginino)succinate (R01954, EC 6.3.4.5). Catalysed by argininosuccinate synthase: LPB144_01740.
8. N-(L-Arginino)succinate => L-Arginine + Fumarate. N-(L-Arginino)succinate <=> Fumarate + L-Arginine (R01086, EC 4.3.2.1). Catalysed by argininosuccinate lyase: LPB144_01775.

Reaction sequence 13 (genes listed for only part of it):
1. Phosphoenolpyruvate + D-Erythrose 4-phosphate => 2-Dehydro-3-deoxy-D-arabino-heptonate 7-phosphate. Reaction R01826. No gene is listed for this step.
2. 2-Dehydro-3-deoxy-D-arabino-heptonate 7-phosphate => 3-Dehydroquinate. 2-Dehydro-3-deoxy-D-arabino-heptonate 7-phosphate <=> 3-Dehydroquinate + Orthophosphate (R03083, EC 4.2.3.4). Catalysed by 3-dehydroquinate synthase: LPB144_04060.
3. 3-Dehydroquinate => 3-Dehydroshikimate. 3-Dehydroquinate <=> 3-Dehydroshikimate + H2O (R03084, EC 4.2.1.10). Catalysed by 3-dehydroquinate dehydratase II: LPB144_02705.
4. 3-Dehydroshikimate => Shikimate. Reaction R02413. No gene is listed for this step.
5. Shikimate => Shikimate 3-phosphate. ATP + Shikimate <=> ADP + Shikimate 3-phosphate (R02412, EC 2.7.1.71). Catalysed by shikimate kinase: LPB144_00285.
6. Shikimate 3-phosphate => 5-O-(1-Carboxyvinyl)-3-phosphoshikimate. Phosphoenolpyruvate + Shikimate 3-phosphate <=> Orthophosphate + 5-O-(1-Carboxyvinyl)-3-phosphoshikimate (R03460, EC 2.5.1.19). Catalysed by 3-phosphoshikimate 1-carboxyvinyltransferase: LPB144_07495.
7. 5-O-(1-Carboxyvinyl)-3-phosphoshikimate => Chorismate. 5-O-(1-Carboxyvinyl)-3-phosphoshikimate <=> Chorismate + Orthophosphate (R01714, EC 4.2.3.5). Catalysed by chorismate synthase: LPB144_03535.

Reaction sequence 14:
1. Chorismate <=> Prephenate (R01715, EC 5.4.99.5). Catalysed by chorismate mutase: LPB144_07535.
2. Prephenate => Phenylpyruvate. Prephenate <=> Phenylpyruvate + H2O + CO2 (R01373, EC 4.2.1.51). Catalysed by prephenate dehydratase: LPB144_07550.
3. Phenylpyruvate => L-Phenylalanine. L-Phenylalanine + 2-Oxoglutarate <=> Phenylpyruvate + L-Glutamate (R00694, EC 2.6.1.1, 2.6.1.9). Catalysed by aspartate aminotransferase: LPB144_07280, LPB144_13080; histidinol-phosphate aminotransferase: LPB144_03205.

Reaction sequence 15:
1. Chorismate => Prephenate. Reaction R01715 (LPB144_07535), as in step 1 of reaction sequence 14.
2. Prephenate => 3-(4-Hydroxyphenyl)pyruvate. Prephenate + NAD+ <=> 3-(4-Hydroxyphenyl)pyruvate + CO2 + NADH + H+ (R01728, EC 1.3.1.12). Catalysed by prephenate dehydrogenase: LPB144_07540.
3. 3-(4-Hydroxyphenyl)pyruvate => L-Tyrosine. L-Tyrosine + 2-Oxoglutarate <=> 3-(4-Hydroxyphenyl)pyruvate + L-Glutamate (R00734, EC 2.6.1.1, 2.6.1.9). Catalysed by aspartate aminotransferase: LPB144_07280, LPB144_13080; histidinol-phosphate aminotransferase: LPB144_03205.

Reaction sequence 16 (genes listed for only part of it):
1. Pyruvate => (R)-2-Methylmalate. Reaction R07399. No gene is listed for this step.
2. (R)-2-Methylmalate => 2-Methylmaleate. (R)-2-Methylmalate <=> 2-Methylmaleate + H2O (R03896, EC 4.2.1.35). Catalysed by 3-isopropylmalate/(R)-2-methylmalate dehydratase large subunit: LPB144_01790; 3-isopropylmalate/(R)-2-methylmalate dehydratase small subunit: LPB144_01785.
3. 2-Methylmaleate => D-erythro-3-Methylmalate. 2-Methylmaleate + H2O <=> D-erythro-3-Methylmalate (R03898, EC 4.2.1.35). Catalysed by 3-isopropylmalate/(R)-2-methylmalate dehydratase large subunit: LPB144_01790; 3-isopropylmalate/(R)-2-methylmalate dehydratase small subunit: LPB144_01785.
4. D-erythro-3-Methylmalate => 2-Oxobutanoate. 2-Oxobutanoate + CO2 + NADH + H+ <=> D-erythro-3-Methylmalate + NAD+ (R00994, EC 1.1.1.85). Catalysed by 3-isopropylmalate dehydrogenase: LPB144_01780.

Reaction sequence 17 (genes listed for only part of it):
1. 3-Phospho-D-glycerate <=> 3-Phosphonooxypyruvate. 3-Phospho-D-glycerate + NAD+ <=> 3-Phosphonooxypyruvate + NADH + H+ (R01513, EC 1.1.1.95). Catalysed by D-3-phosphoglycerate dehydrogenase / 2-oxoglutarate reductase: LPB144_00835, LPB144_04180, LPB144_09515.
2. 3-Phosphonooxypyruvate <=> O-Phospho-L-serine. O-Phospho-L-serine + 2-Oxoglutarate <=> 3-Phosphonooxypyruvate + L-Glutamate (R04173, EC 2.6.1.52). Catalysed by phosphoserine aminotransferase: LPB144_04175.
3. O-Phospho-L-serine => L-Serine. Reaction R00582. No gene is listed for this step.

Reaction sequence 18 (genes listed for only part of it):
1. D-Ribulose 5-phosphate + Formaldehyde <=> D-arabino-Hex-3-ulose 6-phosphate. Reaction R05338. No gene is listed for this step.
2. D-arabino-Hex-3-ulose 6-phosphate <=> D-Fructose 6-phosphate. Reaction R05339. No gene is listed for this step.
3. D-Fructose 6-phosphate <=> D-Fructose 1,6-bisphosphate. ATP + D-Fructose 6-phosphate <=> ADP + D-Fructose 1,6-bisphosphate (R00756, EC 2.7.1.11). Catalysed by 6-phosphofructokinase 1: LPB144_01640, LPB144_03460.
4. D-Fructose 1,6-bisphosphate <=> D-Glyceraldehyde 3-phosphate. D-Fructose 1,6-bisphosphate <=> Glycerone phosphate + D-Glyceraldehyde 3-phosphate (R01068, EC 4.1.2.13). Catalysed by fructose-bisphosphate aldolase, class II: LPB144_07315.

Further reactions:
L-Threonine => 2-Oxobutanoate. L-Threonine <=> 2-Oxobutanoate + Ammonia (R00996, EC 4.3.1.19). Catalysed by threonine dehydratase: LPB144_01730.
L-Methionine => S-Adenosyl-L-methionine. Orthophosphate + Diphosphate + S-Adenosyl-L-methionine <=> ATP + L-Methionine + H2O (R00177, EC 2.5.1.6). Catalysed by S-adenosylmethionine synthetase: LPB144_07650.
N-Acetylornithine => L-Ornithine. N-Acetylornithine + H2O <=> Acetate + L-Ornithine (R00669, EC 3.5.1.16). Catalysed by acetylornithine deacetylase: LPB144_01770.
L-Arogenate => L-Phenylalanine. L-Arogenate <=> L-Phenylalanine + H2O + CO2 (R00691, EC 4.2.1.51). Catalysed by prephenate dehydratase: LPB144_07550.
L-Serine => O-Acetyl-L-serine. L-Serine + Acetyl-CoA <=> O-Acetyl-L-serine + CoA (R00586, EC 2.3.1.30). Catalysed by serine O-acetyltransferase: LPB144_03890.
L-Serine + L-Homocysteine => L-Cystathionine. L-Serine + L-Homocysteine <=> L-Cystathionine + H2O (R01290, EC 4.2.1.22). Catalysed by cystathionine beta-synthase: LPB144_03055, LPB144_06450.
D-Ribose 5-phosphate => 5-Phospho-alpha-D-ribose 1-diphosphate. ATP + D-Ribose 5-phosphate <=> AMP + 5-Phospho-alpha-D-ribose 1-diphosphate (R01049, EC 2.7.6.1). Catalysed by ribose-phosphate pyrophosphokinase: LPB144_09570.
3-Methyl-2-oxobutanoic acid => alpha-Isopropylmalate. alpha-Isopropylmalate + CoA <=> Acetyl-CoA + 3-Methyl-2-oxobutanoic acid + H2O (R01213, EC 2.3.3.13). Catalysed by 2-isopropylmalate synthase: LPB144_01795.
alpha-Isopropylmalate => (2R,3S)-3-Isopropylmalate. (2R,3S)-3-Isopropylmalate <=> alpha-Isopropylmalate (R10170, EC 4.2.1.33). Catalysed by 3-isopropylmalate/(R)-2-methylmalate dehydratase large subunit: LPB144_01790; 3-isopropylmalate/(R)-2-methylmalate dehydratase small subunit: LPB144_01785.
(2R,3S)-3-Isopropylmalate => 4-Methyl-2-oxopentanoate. (2R,3S)-3-Isopropylmalate + NAD+ <=> 4-Methyl-2-oxopentanoate + CO2 + NADH + H+ (R10052, EC 1.1.1.85). Catalysed by 3-isopropylmalate dehydrogenase: LPB144_01780.
L-Aspartate <=> Oxaloacetate. L-Aspartate + 2-Oxoglutarate <=> Oxaloacetate + L-Glutamate (R00355, EC 2.6.1.1). Catalysed by aspartate aminotransferase: LPB144_07280, LPB144_13080.
L-Aspartate => L-Asparagine. ATP + L-Aspartate + L-Glutamine + H2O <=> AMP + Diphosphate + L-Asparagine + L-Glutamate (R00578, EC 6.3.5.4). Catalysed by asparagine synthase (glutamine-hydrolysing): LPB144_02130, LPB144_06575, LPB144_12845.
L-Glutamate => L-Glutamine. ATP + L-Glutamate + Ammonia <=> ADP + Orthophosphate + L-Glutamine (R00253, EC 6.3.1.2). Catalysed by glutamine synthetase: LPB144_07015.
L-Glutamine => L-Glutamate. 2 L-Glutamate + NADP+ <=> L-Glutamine + 2-Oxoglutarate + NADPH + H+ (R00114, EC 1.4.1.13). Catalysed by glutamate synthase (NADPH) large chain: LPB144_12120; glutamate synthase (NADPH) small chain: gltD (LPB144_12115).
L-Threonine <=> Glycine. L-Threonine <=> Glycine + Acetaldehyde (R00751, EC 4.1.2.48). Catalysed by threonine aldolase: LPB144_03035.
Glycine <=> L-Serine. 5,10-Methylenetetrahydrofolate + Glycine + H2O <=> Tetrahydrofolate + L-Serine (R00945, EC 2.1.2.1). Catalysed by glycine hydroxymethyltransferase: glyA (LPB144_05885).
L-Serine => Pyruvate. L-Serine <=> Pyruvate + Ammonia (R00220, EC 4.3.1.17, 4.3.1.19). Catalysed by L-serine dehydratase: LPB144_01830; threonine dehydratase: LPB144_01730.
(S)-1-Pyrroline-5-carboxylate => L-Proline. L-Proline + NAD+ <=> (S)-1-Pyrroline-5-carboxylate + NADH + H+ (R01248, EC 1.5.1.2). Catalysed by pyrroline-5-carboxylate reductase: LPB144_01750, LPB144_02295.
L-Phenylalanine => L-Tyrosine. Tetrahydrobiopterin + L-Phenylalanine + Oxygen <=> Dihydrobiopterin + L-Tyrosine + H2O (R01795, EC 1.14.16.1). Catalysed by phenylalanine-4-hydroxylase: LPB144_08010.
O-Acetyl-L-serine => S-Sulfo-L-cysteine. O-Acetyl-L-serine + Thiosulfate <=> S-Sulfo-L-cysteine + Acetate (R03132, EC 2.5.1.144). Catalysed by S-sulfo-L-cysteine synthase (O-acetyl-L-serine-dependent): LPB144_03885.
L-Histidinol => L-Histidine. L-Histidinol + 2 NAD+ + H2O <=> L-Histidine + 2 NADH + 2 H+ (R01158, EC 1.1.1.23). Catalysed by histidinol dehydrogenase: LPB144_03200.
L-Leucine <=> 4-Methyl-2-oxopentanoate. L-Leucine + 2-Oxoglutarate <=> 4-Methyl-2-oxopentanoate + L-Glutamate (R01090, EC 2.6.1.42). Catalysed by branched-chain amino acid aminotransferase: LPB144_04320, LPB144_06905.

The pathway described above: Biosynthesis of amino acids - Christiangramia salexigens
KEGG pathway grl01230
Class: Pathway map

Modules complete in this genome:
Lysine biosynthesis, DAP aminotransferase pathway, aspartate => lysine (M00527)
Valine/isoleucine biosynthesis, pyruvate => valine / 2-oxobutanoate => isoleucine (M00019)
Tryptophan biosynthesis, chorismate => tryptophan (M00023)
Histidine biosynthesis, PRPP => histidine (M00026)
Citrate cycle, first carbon oxidation, oxaloacetate => 2-oxoglutarate (M00010)
Glycolysis, core module involving three-carbon compounds (M00002)
PRPP biosynthesis, ribose-5P => PRPP (M00005)
Pentose phosphate pathway, non-oxidative phase, fructose-6P => ribose-5P (M00007)
Proline biosynthesis, glutamate => proline (M00015)
Threonine biosynthesis, aspartate => homoserine => threonine (M00018)
Isoleucine biosynthesis, threonine => 2-oxobutanoate => isoleucine (M00570)
Leucine biosynthesis, 2-oxoisovalerate => 2-oxoisocaproate (M00432)
